CoA synthesis in Cutibacterium acnes HL050PA2
Subsystem of AGORA2 Cutibacterium acnes HL050PA2, a genome-scale metabolic model of Cutibacterium acnes HL050PA2, version 2.01. It holds 10 reactions and 11 genes.

- 2-Dehydropantoate ⇌ 3-methyl-2-oxobutanoate + formaldehyde in the cytosol. 2 dehydropantoate formaldehyde lyase 3 methyl 2 oxobutanoate forming, encoded by HMPREF9599_RS04325.
- apoprotein + CoA → acyl carrier protein + H+ + adenosine 3,5-bismonophosphate(4-) in the cytosol. acyl-carrier protein synthase (EC 2.7.8.7), encoded by HMPREF9599_RS04550 or (HMPREF9599_RS00075 or WP_002532331.1).
- 2-Dehydropantoate + H+ + NADPH → NADP+ + (R)-Pantoate in the cytosol. 2-dehydropantoate 2-reductase (EC 1.1.1.169), encoded by 765101.3.1883.peg.
- ATP + (R)-Pantothenate → D-4-Phosphopantothenate + ADP + H+ in the cytosol. Pantothenate Kinase (EC 2.7.1.33), encoded by 765101.3.1350_7.peg.
- D-4-Phosphopantothenate + ATP + L-cysteine → N-((R)-4-Phosphopantothenoyl)-L-cysteine + AMP + H+ + Diphosphate in the cytosol. Phosphopantothenate-Cysteine Ligase (EC 6.3.2.-, 6.3.2.5), encoded by HMPREF9599_RS03160.
- N-((R)-4-Phosphopantothenoyl)-L-cysteine + H+ → CO2 + Pantetheine 4-phosphate in the cytosol. Phosphopantothenoylcysteine Decarboxylase (EC 4.1.1.36), encoded by 765101.3.1669.peg.
- ATP + H+ + Pantetheine 4-phosphate → Dephospho-CoA + Diphosphate in the cytosol. Phosphopantetheine Adenylyltransferase (Ec 2.7.7.3), encoded by 765101.3.1095_15.peg or 765101.3.1813_16.peg.
- ATP + Dephospho-CoA → ADP + CoA + H+ in the cytosol. Dephospho Coenzyme A Kinase (EC 2.7.1.24), encoded by 765101.3.2052_12.peg.
- ATP + pantetheine ⇌ ADP + H+ + Pantetheine 4-phosphate in the cytosol. ATP:Pantothenate 4-Phosphotransferase (EC 2.7.1.33), encoded by 765101.3.1350_7.peg.
- D-4-Phosphopantothenate + CTP + L-cysteine → N-((R)-4-Phosphopantothenoyl)-L-cysteine + CMP + H+ + Diphosphate in the cytosol. (R)-4-Phosphopantothenate:L-Cysteine Ligase Ec:6.3.2.5, encoded by 765101.3.1669.peg.